Pseudomonas_E_yamanorum_MAG_02_testmultiplegenomes (TheMEMOLab/SalmonMicrobialGenomeAtlas_SMGA): D-Glutamine and D-glutamate metabolism
Organism: an organism or community that the file does not name
3 reactions.
The model file names no subsystems; reactions are grouped by the subsystem or pathway that their identifiers have in BiGG, VMH, KEGG or MetaCyc, so a group may be only a fragment of its pathway.

- L-Glutamate => D-Glutamate in the cytosol. glutamate racemase (EC 5.1.1.3), encoded by unknown gene.
- ATP + D-Glutamate + UDP-N-acetylmuramoyl-L-alanine => H+ + ADP + Phosphate + UDP-N-acetylmuramoyl-L-alanyl-D-glutamate in the cytosol. UDP N acetylmuramoyl L alanine D glutamate ligaseADP forming (EC 6.3.2.9), encoded by unknown gene.
- ATP + L-Alanine + UDP-N-acetylmuramate => H+ + ADP + Phosphate + UDP-N-acetylmuramoyl-L-alanine in the cytosol. UDP N acetylmuramate L alanine ligase ADP forming (EC 6.3.2.8), encoded by unknown gene.